Lactobacillus vini DSM 20605 (Tjmoutinho/Lactobacillus), a genome-scale metabolic model of Liquorilactobacillus vini DSM 20605: subsystems with one or two reactions
The model file names no subsystems; reactions are grouped by the subsystem or pathway that their identifiers have in BiGG, VMH, KEGG or MetaCyc, so a group may be only a fragment of its pathway.

Limonene and pinene degradation
1. trans-2-Methyl-5-isopropylhexa-2,5-dienal dehydrogenase, EC 1.2.1.-
   H2O + NAD + trans-2-Methyl-5-isopropylhexa-2,5-dienal <=> NADH + 2 H+ + trans-2-Methyl-5-isopropylhexa-2,5-dienoic acid  (cytosol)
   Genes: 1133569_._3_._peg_._2102
2. cis-2-Methyl-5-isopropylhexa-2,5-dienal dehydrogenase, EC 1.2.1.-
   H2O + NAD + cis-2-Methyl-5-isopropylhexa-2,5-dienal <=> NADH + 2 H+ + cis-2-Methyl-5-isopropylhexa-2,5-dienoic acid  (cytosol)
   Genes: 1133569_._3_._peg_._2102

S-adenosyl-L-methionine cycle I
1. S-ribosylhomocysteine lyase, EC 4.4.1.21
   S-Ribosylhomocysteine => Homocysteine + 4-5-dihydroxy-2-3-pentanedione  (cytosol)
   Genes: 1133569_._3_._peg_._643

superpathway of purines degradation in plants
1. Guanosine aminohydrolase, EC 3.5.4.15
   H2O + H+ + Guanosine <=> NH3 + Xanthosine  (cytosol)
   Genes: 1133569_._3_._peg_._390

glycerol-3-phosphate to cytochrome bo oxidase electron transfer
1. sn-glycerol 3-phosphate:ubiquinone-8 oxidoreductase, EC 1.1.5.3, 1.1.99.5
   Glycerol-3-phosphate + Ubiquinone-8 => Glycerone-phosphate + Ubiquinol-8  (cytosol)
   Genes: 1133569_._3_._peg_._117
2. anaerobic glycerol-3-phosphate dehydrogenase, EC 1.1.5.3, 1.1.99.5
   Glycerol-3-phosphate + 2-Demethylmenaquinone 8 <=> Glycerone-phosphate + 2-Demethylmenaquinol 8  (cytosol)
   Genes: 1133569_._3_._peg_._117

(aminomethyl)phosphonate degradation
1. diphosphate phosphohydrolase, EC 3.6.1.1
   H2O + PPi => 2 Phosphate + H+  (cytosol)
   Genes: 1133569_._3_._peg_._592

beta-Alanine metabolism
1. N-Acetyl-beta-alanine amidohydrolase, EC 3.5.1.21
   H2O + N-Acetyl-beta-alanine <=> Acetate + beta-Alanine  (cytosol)
   Genes: 1133569_._3_._peg_._103 or 1133569_._3_._peg_._349
2. beta-alanyl-CoA ammonia-lyase (acryloyl-CoA-forming), EC 4.3.1.6
   beta-Alanyl-CoA <=> NH3 + Acrylyl-CoA  (cytosol)
   Genes: 1133569_._3_._peg_._2149

Phosphonate and phosphinate metabolism
1. CTP:ethanolamine-phosphate cytidylyltransferase, EC 2.7.7.14
   CTP + Ciliatine <=> PPi + H+ + CMPciliatine  (cytosol)
   Genes: 1133569_._3_._peg_._429

Ascorbate and aldarate metabolism
1. galactarate hydro-lyase (5-dehydro-4-deoxy-D-glucarate-forming), EC 4.2.1.42
   D-Mucic acid => H2O + 5-Dehydro-4-deoxy-D-glucarate  (cytosol)
   Genes: 1133569_._3_._peg_._1427
2. rxn07493, EC 2.7.7.-, 2.7.7.69
   Phosphate + H+ + GDP-L-galactose <=> GDP + L-Galactose 1-phosphate  (cytosol)
   Genes: 1133569_._3_._peg_._568

Inositol phosphate metabolism
1. 1D-myo-Inositol 1-phosphate phosphohydrolase, EC 3.1.3.25
   H2O + Inositol 1-phosphate => Phosphate + L-Inositol  (cytosol)
   Genes: 1133569_._3_._peg_._744
2. 1D-myo-Inositol 4-phosphate phosphohydrolase, EC 3.1.3.25
   H2O + Inositol 4-phosphate => Phosphate + L-Inositol  (cytosol)
   Genes: 1133569_._3_._peg_._744

pyruvate fermentation to opines
1. N-(D-1-carboxyethyl)-beta-alanine:NAD+ oxidoreductase (beta-alanine-forming), EC 1.5.1.26
   H2O + NAD + beta-Alanopine <=> NADH + Pyruvate + H+ + beta-Alanine  (cytosol)
   Genes: 1133569_._3_._peg_._565

Phenylalanine metabolism
1. acetaldehyde:NAD+ oxidoreductase (CoA-acetylating), EC 1.2.1.10
   NAD + CoA + Acetaldehyde <=> NADH + Acetyl-CoA + H+  (cytosol)
   Genes: 1133569_._3_._peg_._226
2. L-Phenylalanine:2-oxoglutarate aminotransferase, EC 2.6.1.1, 2.6.1.5, 2.6.1.57
   2-Oxoglutarate + L-Phenylalanine <=> L-Glutamate + Phenylpyruvate  (cytosol)
   Genes: 1133569_._3_._peg_._2147 or 1133569_._3_._peg_._392

poly(ribitol phosphate) wall teichoic acid biosynthesis I (B. subtilis)
1. UDP-N-acetyl-D-mannosamine:N-acetyl-beta-D-glucosaminyldiphosphoundecaprenol beta-1,4-N-acetylmannosaminyltransferase, EC 2.4.1.187
   UDP-N-acetyl-D-mannosamine + Undecaprenyl diphospho N-acetyl-glucosamine <=> UDP + N-Acetyl-beta-D-mannosaminyl-1,4-N-acetyl-D- glucosaminyldiphosphoundecaprenol  (cytosol)
   Genes: 1133569_._3_._peg_._105

fructan biosynthesis
1. sucrose:sucrose 1'-beta-D-fructosyltransferase, EC 2.4.1.99
   2 Sucrose <=> D-Glucose + 1F-beta-D-Fructosylsucrose  (cytosol)
   Genes: 1133569_._3_._peg_._646

glycerol degradation I
1. glycerol transport in/out via diffusion reversible
   Glycerol [cytosol] <=> Glycerol [extracellular]
   Genes: 1133569_._3_._peg_._1270

citrate lyase activation
1. ATP:3'-dephospho-CoA 5-triphosphoribosyltransferase, EC 2.4.2.52, 2.7.8.25
   ATP + Dephospho-CoA <=> Adenine + 2'-(5''-triphosphoribosyl)-3'-dephospho-CoA  (cytosol)
   Genes: 1133569_._3_._peg_._1230

Clavulanic acid biosynthesis
1. rxn03762, EC 2.5.1.66
   L-Arginine + Glyceraldehyde3-phosphate <=> Phosphate + H+ + L-N2-(2-Carboxyethyl)arginine  (cytosol)
   Genes: 1133569_._3_._peg_._205 or 1133569_._3_._peg_._524

Riboflavin metabolism
1. ATP:riboflavin 5'-phosphotransferase, EC 2.7.1.26
   ATP + Riboflavin <=> ADP + FMN + H+  (cytosol)
   Genes: 1133569_._3_._peg_._1667 and 1133569_._3_._peg_._1667
2. ATP:FMN adenylyltransferase, EC 2.7.7.2
   ATP + FMN => PPi + FAD  (cytosol)
   Genes: 1133569_._3_._peg_._1667 and 1133569_._3_._peg_._1667

Synthesis and degradation of ketone bodies
1. acetyl-CoA:acetoacetyl-CoA C-acetyltransferase (thioester-hydrolysing, carboxymethyl-forming), EC 2.3.3.10, 4.1.3.5
   H2O + Acetyl-CoA + Acetoacetyl-CoA => CoA + H+ + HMG-CoA  (cytosol)
   Genes: 1133569_._3_._peg_._307

1,3-propanediol biosynthesis (engineered)
1. D-glucose transport in via proton symport
   D-Glucose [extracellular] + H+ [extracellular] <=> D-Glucose [cytosol] + H+ [cytosol]
   Genes: 1133569_._3_._peg_._1520

Arachidonic acid metabolism
1. Glutathione: 15-HPETE oxidoreductase, EC 1.11.1.9
   2 GSH + 15(S)-HPETE <=> H2O + Oxidized glutathione + 15(S)-HETE  (cytosol)
   Genes: 1133569_._3_._peg_._875
2. Glutathione: 5-HPETE oxidoreductase, EC 1.11.1.9
   2 GSH + 5(S)-HPETE <=> H2O + Oxidized glutathione + 5-HETE  (cytosol)
   Genes: 1133569_._3_._peg_._875

Ether lipid metabolism
1. rxn07261, EC 2.7.8.1
   CMP + 2 H+ + Plasmenylethanolamine <=> CDPethanolamine + 1-Alkenyl-2-acylglycerol  (cytosol)
   Genes: 1133569_._3_._peg_._772
2. CDPethanolamine:1-alkyl-2-acylglycerol ethanolaminephosphotransferase, EC 2.7.8.1
   CDPethanolamine + 1-Alkyl-2-acylglycerol <=> CMP + 2 H+ + 1-Alkyl-2-acylglycerophosphoethanolamine  (cytosol)
   Genes: 1133569_._3_._peg_._772

Lipoic acid metabolism
1. ATP:lipoate adenylyltransferase, EC 2.7.7.63
   ATP + Lipoate <=> PPi + Lipoyl-AMP  (cytosol)
   Genes: 1133569_._3_._peg_._1546

succinoglycan biosynthesis
1. UDP galactose:undecaprenyl-phosphate galactose phosphotransferase, EC 2.7.8.6
   UDP-galactose + Undecaprenylphosphate <=> UMP + alpha-D-Galactosyl-diphosphoundecaprenol  (cytosol)
   Genes: 1133569_._3_._peg_._1737 or 1133569_._3_._peg_._283

superoxide radicals degradation
1. Superoxide:superoxide oxidoreductase, EC 1.15.1.1
   2 H+ + 2 O2- => O2 + H2O2  (cytosol)
   Genes: 1133569_._3_._peg_._1299

Polycyclic aromatic hydrocarbon degradation
1. rxn03921, EC 1.2.1.-
   H2O + NAD + 1-Hydroxy-2-naphthaldehyde <=> NADH + 2 H+ + 1-Hydroxy-2-naphthoate  (cytosol)
   Genes: 1133569_._3_._peg_._2102
2. 2-formylbenzoate:NAD+ oxidoreductase, EC 1.2.1.78
   H2O + NAD + o-Formylbenzoic acid <=> NADH + 2 H+ + Phthalate  (cytosol)
   Genes: 1133569_._3_._peg_._2102

Lysine degradation
1. 6-Amino-2-oxohexanoate cyclation
   2-Oxo-6-aminocaproate => H2O + H+ + delta1-Piperideine-2-carboxylate  (cytosol)
2. N2-(D-1-carboxylethyl)-L-lysine:NADP+ oxidoreductase (L-lysine-forming), EC 1.5.1.16
   H2O + NADP + Lysopine <=> NADPH + Pyruvate + L-Lysine + H+  (cytosol)
   Genes: 1133569_._3_._peg_._102

Chloroalkane and chloroalkene degradation
1. trans-3-Chloro-2-propene-1-ol:NAD+ oxidoreductase, EC 1.1.1.1
   NAD + trans-3-Chloro-2-propene-1-ol <=> NADH + H+ + 3-Chloroallyl aldehyde  (cytosol)
   Genes: 1133569_._3_._peg_._226 or 1133569_._3_._peg_._638
2. cis-3-Chloro-2-propene-1-ol:NAD+ oxidoreductase, EC 1.1.1.1
   NAD + cis-3-Chloro-2-propene-1-ol <=> NADH + H+ + cis-3-Chloroallyl aldehyde  (cytosol)
   Genes: 1133569_._3_._peg_._226 or 1133569_._3_._peg_._638

Flavone and flavonol biosynthesis
1. S-Adenosyl-L-methionine:5,7,4'-trihydroxyflavone 4'-O-methyltransferase, EC 2.1.1.75
   S-Adenosyl-L-methionine + Apigenin <=> S-Adenosyl-homocysteine + H+ + Acacetin  (cytosol)
   Genes: 1133569_._3_._peg_._264

Butanoate metabolism
1. (R)-Acetoin racemase, EC 5.1.2.4
   ACTN <=> (S)-Acetoin  (cytosol)
   Genes: 1133569_._3_._peg_._1107 or 1133569_._3_._peg_._877 or 1133569_._3_._peg_._964
2. Acetoacetate:CoA ligase (AMP-forming), EC 6.2.1.16
   ATP + CoA + Acetoacetate => PPi + AMP + H+ + Acetoacetyl-CoA  (cytosol)
   Genes: 1133569_._3_._peg_._1541 or 1133569_._3_._peg_._1543

rubber biosynthesis
1. Farnesyl diphosphate:Isopentenyl diphosphate farnesyl cistransferase, EC 2.5.1.-
   Isopentenyldiphosphate + Farnesyldiphosphate => PPi + H+ + trans,trans,cis-Geranylgeranyl diphosphate  (cytosol)
   Genes: 1133569_._3_._peg_._461

Nitrogen metabolism
1. nitrite:NADP+ oxidoreductase, EC 1.7.1.2, 1.7.1.3
   H2O + NADP + Nitrite <=> NADPH + H+ + Nitrate  (cytosol)
   Genes: 1133569_._3_._peg_._253

sophoraflavanone G biosynthesis
1. dimethylallyl-diphosphate:leachianone-G 2''-dimethylallyltransferase, EC 2.5.1.71
   DMAPP + Leachianone G <=> PPi + H+ + Sophoraflavanone G  (cytosol)
   Genes: 1133569_._3_._peg_._1376

glycerol degradation V
1. Phosphoenolpyruvate:glycerone phosphotransferase, EC 2.7.1.121
   Phosphoenolpyruvate + Glycerone <=> Pyruvate + Glycerone-phosphate  (cytosol)
   Genes: 1133569_._3_._peg_._489 or 1133569_._3_._peg_._489 or 1133569_._3_._peg_._488 or 1133569_._3_._peg_._487

Fatty Acid Degradation
1. primary_alcohol:NAD+ oxidoreductase, EC 1.1.1.1, 1.1.1.71
   NAD + 1-Alcohol <=> NADH + H+ + RCHO  (cytosol)
   Genes: 1133569_._3_._peg_._226 or 1133569_._3_._peg_._638
2. Acetyl-CoA:acetyl-CoA C-acetyltransferase, EC 2.3.1.9
   2 Acetyl-CoA => CoA + Acetoacetyl-CoA  (cytosol)

heterolactic fermentation
1. rxn11040, EC 1.1.1.343, 1.1.1.44
   NAD + 6-Phospho-D-gluconate <=> NADH + CO2 + D-Ribulose5-phosphate  (cytosol)
   Genes: 1133569_._3_._peg_._1180 or 1133569_._3_._peg_._323

ATP biosynthesis
1. F(1)-ATPase, EC 3.6.3.14, 7.1.2.2
   ADP [cytosol] + Phosphate [cytosol] + 4 H+ [extracellular] <=> H2O [cytosol] + ATP [cytosol] + 3 H+ [cytosol]
   Genes: 1133569_._3_._peg_._199 and 1133569_._3_._peg_._200 and 1133569_._3_._peg_._201 and 1133569_._3_._peg_._202 and 1133569_._3_._peg_._203

Lipopolysaccharide biosynthesis
1. CTP:3-deoxy-D-manno-octulosonate cytidylyltransferase, EC 2.7.7.38
   CTP + KDO => PPi + H+ + CMP-KDO  (cytosol)
   Genes: 1133569_._3_._peg_._460

superpathway of methylglyoxal degradation
1. D-lactate dehydrogenase, EC 1.1.-.-, 1.1.2.4, 1.1.5.-
   D-Lactate + Ubiquinone-8 => Pyruvate + Ubiquinol-8  (cytosol)
   Genes: 1133569_._3_._peg_._1530 or 1133569_._3_._peg_._2146 or 1133569_._3_._peg_._998

aerobic respiration I (cytochrome c)
1. dihydronicotinamide adenine dinucleotide-coenzyme Q reductase, EC 1.6.5.2, 1.6.5.3, 1.6.5.9
   NADH + H+ + Ubiquinone-8 => NAD + Ubiquinol-8  (cytosol)
   Genes: 1133569_._3_._peg_._1012

4-hydroxyphenylacetate degradation
1. 5-Oxopent-3-ene-1,2,5-tricarboxylate carboxy-lyase, EC 4.1.1.68
   H+ + 5-Carboxy-2-oxohept-3-enedioate <=> CO2 + 2-Oxohept-3-enedioate  (cytosol)
   Genes: 1133569_._3_._peg_._1364

dibenzothiophene desulfurization
1. 2'-hydroxybiphenyl-2-sulfinate sulfohydrolase, EC 3.13.1.3
   H2O + 2'-Hydroxybiphenyl-2-sulfinate <=> Sulfite + 2-Biphenylol  (cytosol)
   Genes: 1133569_._3_._peg_._1067 or 1133569_._3_._peg_._1895

lactose degradation II
1. 3-Ketolactose galactohydrolase, EC 3.2.1.23
   H2O + 3-Ketolactose <=> beta-D-Glucose + 3-Keto-beta-D-galactose  (cytosol)
   Genes: 1133569_._3_._peg_._2010 or 1133569_._3_._peg_._2032

Carotenoid biosynthesis
1. violaxanthin-neoxanthin isomerase (epoxide-opening), EC 5.3.99.9
   Violaxanthin <=> Neoxanthin  (cytosol)
   Genes: 1133569_._3_._peg_._1987 or 1133569_._3_._peg_._2098
2. violaxanthin-neoxanthin isomerase (epoxide-opening), EC 5.3.99.9
   9'-cis-Neoxanthin <=> 9-cis-Violaxanthin  (cytosol)
   Genes: 1133569_._3_._peg_._1987 or 1133569_._3_._peg_._2098

Cyanoamino acid metabolism
1. (Z)-phenylacetaldehyde-oxime hydro-lyase, EC 4.99.1.7
   (Z)-Phenylacetaldehyde oxime <=> H2O + Benzyl cyanide  (cytosol)
   Genes: 1133569_._3_._peg_._1003

Metabolism of xenobiotics by cytochrome P450
1. Trichloroethanol:NAD+ oxidoreductase, EC 1.1.1.1
   NADH + H+ + Chloral hydrate <=> H2O + NAD + Trichloroethanol  (cytosol)
   Genes: 1133569_._3_._peg_._226 or 1133569_._3_._peg_._638

Glycosphingolipid biosynthesis - ganglio series
1. CMP-N-acetylneuraminate:alpha-N-acetylneuraminyl-2,3-beta-D-galactoside alpha-2,8-N-acetylneuraminyltransferase, EC 2.4.99.8
   CMP-N-acetylneuraminate + GM3 <=> CMP + H+ + GD3  (cytosol)
   Genes: 1133569_._3_._peg_._290
2. D-Galactosyl-N-acetyl-D-galactosaminyl-(N-acetylneuraminyl)-D- galactosyl-D-glucosylceramide galactohydrolase, EC 3.2.1.23
   H2O + GM1 <=> Galactose + GM2  (cytosol)
   Genes: 1133569_._3_._peg_._2010 or 1133569_._3_._peg_._2032

L-methionine salvage from L-homocysteine
1. S-methylmethionine homocysteine transmethylase, EC 2.1.1.10
   Homocysteine + S-Methyl-L-methionine <=> 2 L-Methionine + H+  (cytosol)
   Genes: 1133569_._3_._peg_._1361

long-chain fatty acid activation
1. acyl-coenzyme A ligase, EC 6.2.1.3
   ATP + CoA + ocdca => PPi + AMP + H+ + strcoa  (cytosol)
   Genes: 1133569_._3_._peg_._1541 or 1133569_._3_._peg_._1543
2. acyl-coenzyme A ligase, EC 6.2.1.3
   ATP + CoA + Myristic acid => PPi + AMP + H+ + Myristoyl-CoA  (cytosol)
   Genes: 1133569_._3_._peg_._1541 or 1133569_._3_._peg_._1543

L-lysine biosynthesis V
1. rxn04658, EC 1.2.1.-
   NADPH + H+ + N2-Acetyl-L-aminoadipyl-delta-phosphate => NADP + Phosphate + N2-Acetyl-L-aminoadipate semialdehyde  (cytosol)
   Genes: 1133569_._3_._peg_._2102

Sesquiterpenoid and triterpenoid biosynthesis
1. (2E,6E)-farnesyl-diphosphate lyase [(3E,6E)-alpha-farnesene-forming], EC 4.2.3.46
   Farnesyldiphosphate <=> PPi + H+ + alpha-Farnesene  (cytosol)
   Genes: 1133569_._3_._peg_._1856

superpathway of cytosolic glycolysis (plants), pyruvate dehydrogenase and TCA cycle
1. 2-Oxoglutarate dehydrogenase complex, EC 1.2.1.M9, 1.2.4.2, 1.8.1.4
   NAD + CoA + 2-Oxoglutarate <=> NADH + CO2 + Succinyl-CoA  (cytosol)
   Genes: 1133569_._3_._peg_._1796

Drug metabolism - other enzymes
1. 5-fluorouridine monophosphate:diphosphate phospho-alpha-D-ribosyl-transferase, EC 2.4.2.10
   PRPP + 5-FU <=> PPi + 5-Fluorouridine monophosphate  (cytosol)
   Genes: 1133569_._3_._peg_._733
2. 5'-deoxy-5-fluorocytidine aminohydrolase, EC 3.5.4.5
   H2O + H+ + 5'-Deoxy-5-fluorocytidine <=> NH3 + Doxifluridine  (cytosol)
   Genes: 1133569_._3_._peg_._294

C5-Branched dibasic acid metabolism
1. methyloxaloacetate carboxy-lyase (2-oxobutanoate-forming), EC 4.1.1.3
   CO2 + 2-Oxobutyrate <=> H+ + Methyloxaloacetate  (cytosol)
   Genes: 1133569_._3_._peg_._1511

sedoheptulose bisphosphate bypass
1. ATP:Sedoheptulose 7-phosphate 1-phosphotransferase, EC 2.7.1.11
   ATP + Sedoheptulose7-phosphate <=> ADP + H+ + Sedoheptulose 1,7-bisphosphate  (cytosol)
   Genes: 1133569_._3_._peg_._930 or 1133569_._3_._peg_._1560

pentose phosphate pathway (oxidative branch) I
1. D-glucose-6-phosphate:NADP+ 1-oxidoreductase, EC 1.1.1.363, 1.1.1.49
   NADP + D-glucose-6-phosphate <=> NADPH + H+ + 6-phospho-D-glucono-1-5-lactone  (cytosol)
   Genes: 1133569_._3_._peg_._79

Monoterpenoid biosynthesis
1. geranyl-diphosphate diphosphate-lyase [(3R)-linalool-forming], EC 4.2.3.26
   H2O + Geranyldiphosphate <=> PPi + H+ + Linalool  (cytosol)
   Genes: 1133569_._3_._peg_._496

2'-deoxymugineic acid phytosiderophore biosynthesis
1. S-adenosyl-L-methionine:S-adenosyl-L-methionine 3-amino-3-carboxypropyltransferase, EC 2.5.1.43
   3 S-Adenosyl-L-methionine <=> 4 H+ + 3 5-Methylthioadenosine + Nicotianamine  (cytosol)
   Genes: 1133569_._3_._peg_._1241

superpathway of pentose and pentitol degradation
1. D-Arabinonate hydro-lyase, EC 4.2.1.5
   D-Arabinonate <=> H2O + 2-Dehydro-3-deoxy-D-xylonate  (cytosol)
   Genes: 1133569_._3_._peg_._179

choline-O-sulfate degradation
1. Choline sulfate sulfohydrolase, EC 3.1.6.6
   H2O + Choline sulfate => Sulfate + H+ + Choline  (cytosol)

L-isoleucine degradation I
1. (S)-3-methyl-2-oxopentanoate:NAD+ 2-oxidoreductase (CoA-methylbutanoylating), EC 1.2.1.-, 1.2.1.25
   NAD + CoA + 3MOP => NADH + CO2 + 2-Methylbutyryl-CoA  (cytosol)

enterobacterial common antigen biosynthesis
1. UDP-N-acetyl-D-glucosamine:undecaprenyl-phosphate N-acetyl-D-glucosamine phosphotransferase, EC 2.7.8.33
   UDP-N-acetylglucosamine + Undecaprenylphosphate => UMP + Undecaprenyl diphospho N-acetyl-glucosamine  (cytosol)

L-leucine degradation I
1. 4-methyl-2-oxopentanoate:NAD+ oxidoreductase (CoA-mehtylpropanoylating), EC 1.2.1.25
   NAD + CoA + 4MOP => NADH + CO2 + Isovaleryl-CoA  (cytosol)

superpathway of ergosterol biosynthesis I
1. Squalene synthase, EC 2.5.1.21
   NADP + 2 PPi + H+ + Supraene => NADPH + 2 Farnesyldiphosphate  (cytosol)